Lysine biosynthesis in an organism or community that the file does not name
Subsystem of bin_151 (msysbio/microbetag), a genome-scale metabolic model of an organism or community that the file does not name. It holds 3 reactions and 4 genes.
The model file names no subsystems; reactions are grouped by the subsystem or pathway that their identifiers have in BiGG, VMH, KEGG or MetaCyc, so a group may be only a fragment of its pathway.

reaction | equation | compartment | EC | gene rule | PMID
THPAT: L-2,3,4,5-tetrahydrodipicolinate N2-acetyltransferase | Acetyl-CoA + H2O + 2,3,4,5-Tetrahydrodipicolinate <-> CoA + N-Acetyl-L-2-amino-6-oxopimelate | cytosol | 2.3.1.-, 2.3.1.89 | c_000000259705_3 | -
ADAPAT: E N-acetyl-L,L-diaminopimelate aminotransferase | L-Glutamate + N-Acetyl-L-2-amino-6-oxopimelate <-> 2-Oxoglutarate + N6-Acetyl-LL-2,6-diaminoheptanedioate | cytosol | 2.6.1.- | c_000000259705_4 | -
DAPDA: N-acetyl-L,L-diaminopimelate deacetylase | H2O + N6-Acetyl-LL-2,6-diaminoheptanedioate <-> LL-2,6-Diaminoheptanedioate + Acetate | cytosol | 3.5.1.47 | c_000000036731_10 or c_000001140405_2 | -